One subsystem of Path2Models BMID000000142125, a genome-scale metabolic model of Blattabacterium sp. (Panesthia angustipennis spadica) str. BPAA: 18 reactions and 16 genes.
The model assigns no subsystems; reactions are grouped by the KEGG pathway of their KEGG reaction, so a group may be only a fragment of its pathway. Arrows are two-way because the pipeline did not curate directions.

- ATP + L-aspartate(1-) ⇌ 4-phosphonato-L-aspartic acid(2-) + ADP in the intracellular. ATP:L-aspartate 4-phosphotransferase (EC 2.7.2.4), encoded by BPAA_141.
- H(+) + 4-phosphonato-L-aspartic acid(2-) + NADPH ⇌ L-aspartate 4-semialdehyde + NADP(+) + phosphate in the intracellular. L-Aspartate-4-semialdehyde:NADP+ oxidoreductase (phosphorylating) (EC 1.2.1.11), encoded by BPAA_345.
- H(+) + NADH(2-) + L-aspartate 4-semialdehyde ⇌ L-homoserine zwitterion + NAD(+) in the intracellular. L-Homoserine:NAD+ oxidoreductase (EC 1.1.1.3), encoded by BPAA_141.
- H(+) + O-phosphonato-L-homoserine(2-) + ADP ⇌ ATP + L-homoserine zwitterion in the intracellular. ATP:L-homoserine O-phosphotransferase (EC 2.7.1.39), encoded by BPAA_142.
- H(+) + L-aspartate 4-semialdehyde + NADPH ⇌ L-homoserine zwitterion + NADP(+) in the intracellular. L-homoserine:NADP+ oxidoreductase (EC 1.1.1.3), encoded by BPAA_141.
- H(+) + NADH(2-) + 3-phospho-hydroxypyruvate ⇌ 3-phospho-D-glycerate + NAD(+) in the intracellular. 3-Phospho-D-glycerate:NAD+ 2-oxidoreductase (EC 1.1.1.95), encoded by BPAA_361.
- 3-phospho-D-glycerate ⇌ 2-phospho-D-glycerate in the intracellular. 2-Phospho-D-glycerate 2,3-phosphomutase (EC 5.4.2.1, 5.4.2.4), encoded by BPAA_405.
- H(+) + NADH(2-) + lipoylprotein ⇌ dihydrolipoylprotein + NAD(+) in the intracellular. dihydrolipoylprotein:NAD+ oxidoreductase (EC 1.8.1.4), encoded by BPAA_421 or BPAA_487.
- NH4(+) + dihydrolipoylprotein + (6R)-5,10-methylenetetrahydrofolate ⇌ (6S)-5,6,7,8-tetrahydrofolate + S(8)-aminomethyldihydrolipoylprotein in the intracellular. S-aminomethyldihydrolipoylprotein:(6S)-tetrahydrofolate aminomethyltransferase (ammonia-forming) (EC 2.1.2.10), encoded by BPAA_447.
- CO(2) + S(8)-aminomethyldihydrolipoylprotein ⇌ glycine + lipoylprotein in the intracellular. glycine:lipoylprotein oxidoreductase (decarboxylating and acceptor-aminomethylating) (EC 1.4.4.2), encoded by BPAA_024.
- (6R)-5,10-methylenetetrahydrofolate + H2O + glycine ⇌ L-serine + (6S)-5,6,7,8-tetrahydrofolate in the intracellular. 5,10-Methylenetetrahydrofolate:glycine hydroxymethyltransferase (EC 2.1.2.1), encoded by BPAA_447.
- NH4(+) + pyruvate ⇌ L-serine in the intracellular. L-serine ammonia-lyase (EC 4.2.1.13, 4.3.1.15, 4.3.1.17, 4.3.1.19), encoded by BPAA_084.
- H(+) + CMP + 3-sn-phosphatidyl-L-serine ⇌ a CDP-diacylglycerol + L-serine in the intracellular. CDP-diacylglycerol:L-serine 3-phosphatidyltransferase (EC 2.7.8.8), encoded by BPAA_106.
- H2O + D-glyceraldehyde 3-phosphate + L-tryptophan zwitterion ⇌ L-serine + (1S,2R)-1-C-(indol-3-yl)glycerol 3-phosphate(2-) in the intracellular. L-serine hydro-lyase [adding 1-C-(indol-3-yl)glycerol 3-phosphate; L-tryptophan and glyceraldehyde-3-phosphate-forming] (EC 4.2.1.20), encoded by BPAA_217 or BPAA_218.
- 2-oxoglutarate + O-phospho-L-serine ⇌ 3-phospho-hydroxypyruvate + L-glutamate in the intracellular. 3-Phosphoserine:2-oxoglutarate aminotransferase (EC 2.6.1.52), encoded by BPAA_215.
- NH4(+) + 2-oxobutanoate ⇌ L-threonine zwitterion in the intracellular. L-threonine ammonia-lyase (2-oxobutanoate-forming) (EC 4.3.1.19), encoded by BPAA_084.
- O-phosphonato-L-homoserine(2-) + H2O ⇌ L-threonine zwitterion + phosphate in the intracellular. O-phospho-L-homoserine phosphate-lyase (adding water;L-threonine-forming) (EC 4.2.3.1, 4.2.99.2), encoded by BPAA_143.
- homocysteine zwitterion + betaine ⇌ N,N-dimethylglycine zwitterion + L-methionine zwitterion in the intracellular. Trimethylaminoacetate:L-homosysteine S-methyltransferase (EC 2.1.1.5), encoded by BPAA_520.

Subsystem: Glycine, serine and threonine metabolism